Path2Models BMID000000141314: Butanoate metabolism
Organism: Vibrio cholerae serotype O1 (strain M66-2)
26 reactions and 42 genes.
The model assigns no subsystems; reactions are grouped by the KEGG pathway of their KEGG reaction, so a group may be only a fragment of its pathway. Arrows are two-way because the pipeline did not curate directions.

reaction | equation | compartment | EC | gene rule | PMID
MNXR54960_i: Butanoyl-CoA:oxygen 2-oxidoreductase | H(+) + crotonoyl-CoA(4-) + FADH2 <-> H(+) + butanoyl-CoA + FAD | intracellular | 1.3.3.6, 1.3.8.1, 1.3.8.7, 1.3.99.-, 1.3.99.2, 1.3.99.3 | VCM66_2154 | -
MNXR5687_i: butanal:NAD+ oxidoreductase (CoA-acylating) | H(+) + NADH(2-) + butanoyl-CoA <-> butanal + CoA + NAD(+) | intracellular | 1.2.1.10, 1.2.1.57 | VCM66_1957 | -
MNXR5472_i: R03545 | H(+) + butanal + NADPH <-> butan-1-ol + NADP(+) | intracellular | 1.1.1.- | - | -
MNXR15352_i: R03544 | H(+) + NADH(2-) + butanal <-> butan-1-ol + NAD(+) | intracellular | 1.1.1.- | - | -
MNXR2899_i: (S)-3-Hydroxybutanoyl-CoA:NAD+ oxidoreductase | H(+) + NADH(2-) + acetoacetyl-CoA(4-) <-> (S)-3-hydroxybutanoyl-CoA(4-) + NAD(+) | intracellular | 1.1.1.157, 1.1.1.211, 1.1.1.35 | VCM66_1002 or VCM66_2678 | -
MNXR1863_i: (S)-3-Hydroxybutanoyl-CoA hydro-lyase | H2O + crotonoyl-CoA(4-) <-> (S)-3-hydroxybutanoyl-CoA(4-) | intracellular | 4.2.1.-, 4.2.1.116, 4.2.1.17, 4.2.1.55 | VCM66_1002 or VCM66_2678 | -
MNXR6494_i: (S)-3-Hydroxybutanoyl-CoA 3-epimerase | (R)-3-hydroxybutanoyl-CoA(4-) <-> (S)-3-hydroxybutanoyl-CoA(4-) | intracellular | 5.1.2.3 | VCM66_1002 or VCM66_2678 | -
MNXR5688_i: (S)-3-Hydroxybutanoyl-CoA:NADP+ oxidoreductase | H(+) + acetoacetyl-CoA(4-) + NADPH <-> (S)-3-hydroxybutanoyl-CoA(4-) + NADP(+) | intracellular | 1.1.1.157, 1.1.1.35 | VCM66_1002 or VCM66_2678 | -
MNXR4910_i: Succinate-semialdehyde:NADP+ oxidoreductase | 2 H(+) + succinate(2-) + NADPH <-> 4-oxobutanoate + H2O + NADP(+) | intracellular | 1.2.1.16, 1.2.1.79 | VCM66_1684 or MetaCyc_GJAW_1746_MONOMER | -
MNXR11014_i: (R)-3-Hydroxybutanoyl-CoA:NADP+ oxidoreductase | H(+) + acetoacetyl-CoA(4-) + NADPH <-> (R)-3-hydroxybutanoyl-CoA(4-) + NADP(+) | intracellular | 1.1.1.36 | VCM66_A0649 | -
MNXR36007_i: R04254 | CoA + poly(3-hydroxybutyrate) <-> (R)-3-hydroxybutanoyl-CoA(4-) | intracellular | 2.3.1.- | VCM66_A0646 | -
MNXR154_i: (3R)-3-Hydroxybutanoyl-CoA hydro-lyase | H2O + crotonoyl-CoA(4-) <-> (R)-3-hydroxybutanoyl-CoA(4-) | intracellular | 1.1.1.36, 4.2.1.55 | MetaCyc_GJAW_1960_MONOMER | -
MNXR6304_i: butanal:NADP+ oxidoreductase (CoA-acylating) | H(+) + butanoyl-CoA + NADPH <-> butanal + CoA + NADP(+) | intracellular | 1.2.1.10, 1.2.1.57 | - | -
MNXR4909_i: Succinate-semialdehyde:NAD+ oxidoreductase | 2 H(+) + NADH(2-) + succinate(2-) <-> 4-oxobutanoate + H2O + NAD(+) | intracellular | 1.2.1.16, 1.2.1.24 | VCM66_1684 | -
MNXR410_i: Butanoyl-CoA:(acceptor) 2,3-oxidoreductase | H(+) + NADH(2-) + crotonoyl-CoA(4-) <-> butanoyl-CoA + NAD(+) | intracellular | 1.3.1.44, 1.3.8.1, 1.3.99.2 | VCM66_2154 | -
MNXR980_i: Butanoyl-CoA:acetate CoA-transferase | acetyl-CoA(4-) + butyrate <-> butanoyl-CoA + acetate | intracellular | 2.8.3.8 | - | -
MNXR30569_i: 4-aminobutanoate:2-oxoglutarate aminotransferase | 4-oxobutanoate + L-glutamate <-> 4-aminobutanoate + 2-oxoglutarate | intracellular | 2.6.1.19 | VCM66_A0563 or MetaCyc_GJAW_3330_MONOMER | -
MNXR31600_i: L-glutamate 1-carboxy-lyase (4-aminobutanoate-forming) | H(+) + L-glutamate <-> CO(2) + 4-aminobutanoate | intracellular | 4.1.1.15, 4.1.1.19 | VCM66_1105 or MetaCyc_GJAW_1167_MONOMER | -
MNXR22781_i: 4-aminobutyrate transaminase (pyruvate dependent) | 4-oxobutanoate + L-alanine zwitterion <-> 4-aminobutanoate + pyruvate | intracellular | 2.6.1.-, 2.6.1.96 | VCM66_A0563 | -
MNXR392_i: pyruvate:pyruvate acetaldehydetransferase (decarboxylating) | H(+) + 2 pyruvate <-> CO(2) + 2-acetyllactate | intracellular | 2.2.1.6, 4.1.3.18 | VCM66_0030 or VCM66_0031 or VCM66_1530 or VCM66_2404 or VCM66_2405 or MetaCyc_GJAW_30_MONOMER or MetaCyc_GJAW_31_MONOMER or MetaCyc_GJAW_1594_MONOMER or MetaCyc_GJAW_2483_MONOMER or MetaCyc_GJAW_2484_MONOMER | -
MNXR391_i: 2-Acetolactate carboxy-lyase | H(+) + 2-acetyllactate <-> CO(2) + (R)-acetoin | intracellular | 4.1.1.5 | VCM66_1529 or MetaCyc_GJAW_1593_MONOMER | -
MNXR56605_i: pyruvate:ferredoxin 2-oxidoreductase (CoA-acetylating) | H(+) + CO(2) + reduced ferredoxin + acetyl-CoA(4-) <-> CoA + oxidized ferredoxin + pyruvate | intracellular | 1.2.7.-, 1.2.7.1 | VCM66_1789 or VCM66_2335 or VCM66_2336 or VCM66_2337 or VCM66_2558 or VCM66_A0489 | -
MNXR4175_i: Acetyl-CoA:formate C-acetyltransferase | CoA + pyruvate <-> acetyl-CoA(4-) + formate | intracellular | 1.97.1.4, 2.3.1.54 | VCM66_1789 or VCM66_2335 or VCM66_2336 or VCM66_2337 or VCM66_2558 or MetaCyc_GJAW_1852_MONOMER | -
MNXR341_i: Acetyl-CoA:acetyl-CoA C-acetyltransferase | CoA + acetoacetyl-CoA(4-) <-> 2 acetyl-CoA(4-) | intracellular | 2.3.1.16, 2.3.1.9 | VCM66_A0648 | -
MNXR302_i: Acetoacetate:CoA ligase (AMP-forming) | diphosphate(3-) + acetoacetyl-CoA(4-) + AMP <-> CoA + acetoacetate + ATP | intracellular | 6.2.1.16 | VCM66_A0788 | -
MNXR35686_i: Succinate:ubiquinone oxidoreductase | succinate(2-) + Ubiquinone <-> Ubiquinol + fumarate(2-) | intracellular | 1.3.5.1 | VCM66_2012 or VCM66_2013 or VCM66_2014 or VCM66_2015 or VCM66_2576 or VCM66_2577 or VCM66_2578 or VCM66_2579 | -